One subsystem of Model Exported from COBRA Toolbox (emilpaulitz/PCM), a genome-scale metabolic model of an organism or community that the file does not name: 5 reactions and 1 gene.

1. 3-ureidopropanoate amidohydrolase
   H2O, water + H+, proton + 3-Ureidopropionate => beta-Alanine + CO2, carbon dioxide + Ammonia  (chloroplast)
   Note: Evidence and GPR from Uniprot or BRENDA

2. 5,6-Dihydrouracil:NADP+ oxidoreductase
   NADP+ + 5,6-Dihydrouracil => NADPH + H+, proton + Uracil  (chloroplast)
   Genes: ATTsu_0_3G27070

3. 5,6-Dihydrouracil:NADP+ oxidoreductase (reversible)
   NADPH + H+, proton + Uracil => NADP+ + 5,6-Dihydrouracil  (chloroplast)
   Genes: ATTsu_0_3G27070

4. 5,6-dihydrouracil amidohydrolase
   H2O, water + 5,6-Dihydrouracil => 3-Ureidopropionate  (chloroplast)
   Note: Evidence and GPR from Uniprot or BRENDA

5. 5,6-dihydrouracil amidohydrolase (reversible)
   3-Ureidopropionate => H2O, water + 5,6-Dihydrouracil  (chloroplast)
   Note: Evidence and GPR from Uniprot or BRENDA

Subsystem: MetaCyc:uracil degradation I (reductive)